# Carbon fixation pathways in prokaryotes - Escherichia coli LY180
KEGG pathway ecol00720
Organism: Escherichia coli LY180 (Prokaryotes > Bacteria > Enterobacteria > Escherichia)
The steps and any description are KEGG's general ones. This genome's genes are matched to them by orthology.
Class: Metabolism > Energy metabolism

Carbon fixation is an important pathway for autotrophs living in various environments. Plants and cyanobacteria fix CO2 as organic compounds using solar energy mainly by the reductive pentose phosphate cycle (also called Calvin cycle, Calvin-Benson cycle, or Calvin-Benson-Bassham cycle). There are, at least, five additional carbon fixation pathways known to exist in autotrophic bacteria and archaea, which differ in reducing compounds, energy source, and oxygen sensitivity of enzymes. (i) The reductive citric acid cycle (Arnon-Buchanan cycle) is found in microaerophiles and anaerobes, such as green sulfur bacteria. In one complete turn of this cycle, four molecules of CO2 are fixed by the enzymes that are sensitive to oxygen, resulting in the production of one molecule of oxaloacetate, which is itself an intermediate of the cycle. (ii) The reductive acetyl-CoA pathway (Wood-Ljungdahl pathway) is found in strictly anaerobic bacteria and archaea (Proteobacteria, Planctomycetes, Spirochaetes, and Euryarchaeota), some of which are methane-forming. A bifunctional enzyme, carbon monoxide dehydrogenase/acetyl-CoA synthase, catalyzes the reactions from CO2 to CO and from CO2 to a methyl group, and then to generate acetyl-CoA. (iii) The 3-hydroxypropionate bicycle is found in some green non-sulphur bacteria of the family Chloroflexaceae. In one complete turn of this bicycle, three molecules of bicarbonate are converted into one molecule of pyruvate. In addition, this bicycle provides the secondary benefit of useful intermediates for biosynthesis: acetyl-CoA, glyoxylate, and succinyl-CoA. (iv) The hydroxypropionate-hydroxybutyrate cycle is found in aerobic Crenarchaeota, Acidianus, Metallosphaera, and Sulfolobales. Some of the intermediates and the carboxylation reactions are the same as in the 3-hydroxypropionate bicycle. One complete turn of this cycle generates two molecules of acetyl-CoA, one of which is reutilized in the the cycle and the other is removed for cell material biosynthesis. (v) The dicarboxylate-hydroxybutyrate cycle was named after its intermediates: succinate (a kind of dicarboxylate) and hydroxybutyrate. This cycle has been found only in Ignicoccus hospitals, a strictly anaerobic hyperthermophilic archaea. Recent genome study suggests that this cycle may exist in Desulfurococcales (to which Ignicoccus belongs) and Thermoproteales (a taxon close to the origin of archaea). The first half of the cycle, from acetyl-CoA to succinate-CoA, corresponds to the reductive citric acid cycle and the latter half of the cycle, from succinate-CoA to two molecules of acetyl-CoA, corresponds to the hydroxypropionate-hydroxybutyrate cycle.

Reactions:
  Succinate <=> Fumarate. Quinone + Succinate <=> Hydroquinone + Fumarate (R02164, EC 1.3.5.1). Catalysed by succinate dehydrogenase flavoprotein subunit: sdhA (LY180_03820); succinate dehydrogenase iron-sulfur subunit: sdhB (LY180_03825); succinate dehydrogenase cytochrome b subunit: sdhC (LY180_03810); succinate dehydrogenase membrane anchor subunit: sdhD (LY180_03815); succinate dehydrogenase flavoprotein subunit: LY180_21830.
  Fumarate <=> (S)-Malate. (S)-Malate <=> Fumarate + H2O (R01082, EC 4.2.1.2). Catalysed by fumarate hydratase D: LY180_08730; fumarate hydratase, class I: LY180_08405, LY180_21650; fumarate hydratase, class II: fumC (LY180_08400); fumarate hydratase E: LY180_15100.
  Acetyl-CoA => Pyruvate. 2 Reduced ferredoxin + Acetyl-CoA + CO2 + 2 H+ <=> 2 Oxidized ferredoxin + Pyruvate + CoA (R01196, EC 1.2.7.1). Catalysed by pyruvate-ferredoxin/flavodoxin oxidoreductase: LY180_07185.
  Acetyl-CoA => Pyruvate. Pyruvate + CoA + Oxidized flavodoxin <=> Acetyl-CoA + CO2 + Reduced flavodoxin (R10866, EC 1.2.8.1). Catalysed by pyruvate-ferredoxin/flavodoxin oxidoreductase: LY180_07185.
  Pyruvate => Phosphoenolpyruvate. ATP + Pyruvate + H2O <=> AMP + Phosphoenolpyruvate + Orthophosphate (R00199, EC 2.7.9.2). Catalysed by pyruvate, water dikinase: LY180_08865.
  Phosphoenolpyruvate => Oxaloacetate. Orthophosphate + Oxaloacetate <=> H2O + Phosphoenolpyruvate + CO2 (R00345, EC 4.1.1.31). Catalysed by phosphoenolpyruvate carboxylase: LY180_20760.
  Oxaloacetate => (S)-Malate. (S)-Malate + NAD+ <=> Oxaloacetate + NADH + H+ (R00342, EC 1.1.1.37). Catalysed by malate dehydrogenase: LY180_16680.

Other genes on the map:
  [EC:4.2.1.2]
  LY180_21820: fumarate reductase subunit
